Ribosome - Streptococcus pyogenes M1 GAS (serotype M1)
KEGG pathway spy03010
Organism: Streptococcus pyogenes M1 GAS (serotype M1) (Prokaryotes > Bacteria > Bacilli > Streptococcus)
Projected from a reference pathway through KEGG orthologs, so not all of it need apply to this organism.
Class: Genetic Information Processing > Translation

Genes:
* SPy_r01: 16S ribosomal RNA [K01977]
* SPy_r03: 16S ribosomal RNA [K01977]
* SPy_r05: 16S ribosomal RNA [K01977]
* SPy_r07: 16S ribosomal RNA [K01977]
* SPy_r10: 16S ribosomal RNA [K01977]
* SPy_r12: 16S ribosomal RNA [K01977]
* SPy_r02: 23S ribosomal RNA [K01980]
* SPy_r04: 23S ribosomal RNA [K01980]
* SPy_r06: 23S ribosomal RNA [K01980]
* SPy_r08: 23S ribosomal RNA [K01980]
* SPy_r09: 23S ribosomal RNA [K01980]
* SPy_r11: 23S ribosomal RNA [K01980]
* SPy_0913: putative ribosomal protein S1-like DNA-binding protein [K02945]
* rpsB (SPy_2092): 30S ribosomal protein S2 [K02967]
* rpsC (SPy_0056): 30S ribosomal protein S3 [K02982]
* rpsD (SPy_2178): 30S ribosomal protein S4 [K02986]
* rpsE (SPy_0069): 30S ribosomal protein S5 [K02988]
* rpsF (SPy_1831): 30S ribosomal protein S6 [K02990]
* rpsG (SPy_0272): 30S ribosomal protein S7 [K02992]
* rpsH (SPy_0065): 30S ribosomal protein S8 [K02994]
* rpsI (SPy_1931): ribosomal protein S9 [K02996]
* rpsJ (SPy_0047): 30S ribosomal protein S10 [K02946]
* rpsK (SPy_0078): 30S ribosomal protein S11 [K02948]
* rpsL (SPy_0271): 30S ribosomal protein S12 [K02950]
* rpsM (SPy_0077): 30S ribosomal protein S13 [K02952]
* rpsN (SPy_0064): 30S ribosomal protein S14 [K02954]
* rpsN2 (SPy_1871): 30S ribosomal protein S14 [K02954]
* rpsO (SPy_1955): 30S ribosomal protein S15 [K02956]
* rpsP (SPy_0840): 30S ribosomal protein S16 [K02959]
* rpsQ (SPy_0060): 30S ribosomal protein S17 [K02961]
* rpsR (SPy_1829): 30S ribosomal protein S18 [K02963]
* rpsS (SPy_0053): 30S ribosomal protein S19 [K02965]
* rpsT (SPy_1234): 30S ribosomal protein S20 [K02968]
* rpsU (SPy_0779): 30S ribosomal protein S21 [K02970]
* rplA (SPy_0461): 50S ribosomal protein L1 [K02863]
* rplB (SPy_0052): 50S ribosomal protein L2 [K02886]
* rplC (SPy_0049): 50S ribosomal protein L3 [K02906]
* rplD (SPy_0050): 50S ribosomal protein L4 [K02926]
* rplE (SPy_0063): 50S ribosomal protein L5 [K02931]
* rplF (SPy_0066): 50S ribosomal protein L6 [K02933]
* rplI (SPy_2183): 50S ribosomal protein L9 [K02939]
* rplJ (SPy_1072): 50S ribosomal protein L10 [K02864]
* rplK (SPy_0460): 50S ribosomal protein L11 [K02867]
* rplL (SPy_1073): 50S ribosomal protein L7/L12 [K02935]
* rplM (SPy_1932): 50S ribosomal protein L13 [K02871]
* SPy_0061: 50S ribosomal protein L14 [K02874]
* rplO (SPy_0072): 50S ribosomal protein L15 [K02876]
* rplP (SPy_0057): 50S ribosomal protein L16 [K02878]
* rplR (SPy_0067): 50S ribosomal protein L18 [K02881]
* rplS (SPy_0724): 50S ribosomal protein L19 [K02884]
* rplT (SPy_0806): 50S ribosomal protein L20 [K02887]
* rplU (SPy_0819): 50S ribosomal protein L21 [K02888]
* rplV (SPy_0055): 50S ribosomal protein L22 [K02890]
* rplW (SPy_0051): 50S ribosomal protein L23 [K02892]
* rplX (SPy_0062): 50S ribosomal protein L24 [K02895]
* rpmA (SPy_0822): 50S ribosomal protein L27 [K02899]
* rpmB (SPy_1888): 50S ribosomal protein L28 [K02902]
* rpmC (SPy_0059): 50S ribosomal protein L29 [K02904]
* rpmD (SPy_0071): 50S ribosomal protein L30 [K02907]
* rpmE (SPy_0717): 50S ribosomal protein L31 [K02909]
* rpmF (SPy_2159): 50S ribosomal protein L32 [K02911]
* rpmG (SPy_2160): 50S ribosomal protein L33 [K02913]
* rpmH (SPy_0250): 50S ribosomal protein L34 [K02914]
* rpmI (SPy_0805): 50S ribosomal protein L35 [K02916]
* rpmJ (SPy_0076): 50S ribosomal protein B [K02919]
